Peroxisome - Erwinia sp. LJJL01
KEGG pathway erwl04146
Organism: Erwinia sp. LJJL01 (Prokaryotes > Bacteria > Enterobacteria > Erwinia)
Genes are placed on KEGG's reference pathway by orthology. The organism may not use every step.
Only part of this genome's gene assignments is listed here.
Class: Cellular Processes > Transport and catabolism

Peroxisomes are essential organelles that play a key role in redox signalling and lipid homeostasis. They contribute to many crucial metabolic processes such as fatty acid oxidation, biosynthesis of ether lipids and free radical detoxification. The biogenesis of peroxisomes starts with the early peroxins PEX3, PEX16 and PEX19 and proceeds via several steps. The import of membrane proteins into peroxisomes needs PEX19 for recognition, targeting and insertion via docking at PEX3. Matrix proteins in the cytosol are recognized by peroxisomal targeting signals (PTS) and transported to the docking complex at the peroxisomal membrane. Peroxisomes' deficiencies lead to severe and often fatal inherited peroxisomal disorders (PD). PDs are usually classified in two groups. The first group is disorders of peroxisome biogenesis which include Zellweger syndrome, and the second group is single peroxisomal enzyme deficiencies.

Genes:
- icd (ACLI4M_22675): isocitrate dehydrogenase [K00031; EC 1.1.1.42]
- fadD (ACLI4M_19700): long-chain-fatty-acid---CoA ligase [K01897; EC 6.2.1.3]
- nudC (ACLI4M_11030): NAD+ diphosphatase [K03426; EC 3.6.1.22]
- sodA (ACLI4M_09305): superoxide dismutase, Fe-Mn family [K04564; EC 1.15.1.1]
